One subsystem of BF_LR_Cellulose (itsamit/BovineGut), a genome-scale metabolic model of an organism or community that the file does not name: 26 reactions and 28 genes.
The model file names no subsystems; reactions are grouped by the subsystem or pathway that their identifiers have in BiGG, VMH, KEGG or MetaCyc, so a group may be only a fragment of its pathway.

1. ATP:NAD+ 2'-phosphotransferase, EC 2.7.1.23
   ATP + NAD <=> NADP + ADP + H+  (c0bf)
   Genes: fig|6666666.1032887.peg.3366

2. 2,6-dihydroxypseudooxynicotinehydrolase, EC 3.7.1.-, 3.7.1.19
   2,6-Dihydroxypseudooxynicotine + H2O <=> 2,6-Dihydroxypyridine + 4-Methylaminobutyrate + H+  (c0bf)
   Genes: fig|6666666.1032887.peg.2174

3. L aspartate oxygen oxidoreductase, EC 1.4.3.16
   L-Aspartate + O2 => H+ + Iminoaspartate + H2O2  (c0bf)
   Genes: fig|6666666.1032887.peg.3538

4. glycerone phosphate iminosuccinate alkyltransferase cyclizing, EC 2.5.1.72
   Glycerone-phosphate + Iminoaspartate => Quinolinate + 2 H2O + Phosphate  (c0bf)
   Genes: fig|6666666.1032887.peg.3537

5. Nicotinate nucleotide pyrophosphate phosphoribosyltransferase carboxylating, EC 2.4.2.19
   H+ + PRPP + Quinolinate => CO2 + PPi + Nicotinate ribonucleotide  (c0bf)
   Genes: fig|6666666.1032887.peg.3539 or fig|6666666.1032887.peg.1774

6. Nicotinate D-ribonucleotide phosphohydrolase, EC 3.1.3.5
   Nicotinate ribonucleotide + H2O => Nicotinate D-ribonucleoside + Phosphate  (c0bf)
   Genes: fig|6666666.1032887.peg.3433 or fig|6666666.1032887.peg.3974

7. Nicotinate D-ribonucleoside:orthophosphate ribosyltransferase, EC 2.4.2.1
   Phosphate + Nicotinate D-ribonucleoside <=> H+ + Niacin + Ribose 1-phosphate  (c0bf)
   Genes: fig|6666666.1032887.peg.1067 or fig|6666666.1032887.peg.4025

8. Nicotinate D ribonucleotide diphosphate phosphoribosyltransferase, EC 2.4.2.11
   PPi + Nicotinate ribonucleotide <=> PRPP + Niacin  (c0bf)
   Genes: fig|6666666.1032887.peg.435

9. N-Ribosylnicotinamide:orthophosphate ribosyltransferase, EC 2.4.2.1
   Phosphate + N-Ribosylnicotinamide <=> H+ + Nicotinamide + Ribose 1-phosphate  (c0bf)
   Genes: fig|6666666.1032887.peg.1067 or fig|6666666.1032887.peg.4025

10. Nicotinamide amidohydrolase, EC 3.5.1.19, 3.5.1.4
   Nicotinamide + H2O => Niacin + NH3  (c0bf)
   Genes: fig|6666666.1032887.peg.434

11. ATP:nicotinamide-nucleotide adenylyltransferase, EC 2.7.7.1, 2.7.7.18
   ATP + Nicotinate ribonucleotide <=> PPi + Deamido-NAD  (c0bf)
   Genes: fig|6666666.1032887.peg.2305 or fig|6666666.1032887.peg.2305

12. Deamido-NAD+:L-glutamine amido-ligase (AMP-forming), EC 6.3.5.1
   Deamido-NAD + H2O + ATP + L-Glutamine => NAD + PPi + AMP + L-Glutamate + 2 H+  (c0bf)
   Genes: fig|6666666.1032887.peg.792

13. deamido NAD plus ammonia ligase AMP forming, EC 6.3.1.5, 6.3.5.1
   ATP + NH3 + Deamido-NAD => NAD + PPi + AMP + 2 H+  (c0bf)
   Genes: fig|6666666.1032887.peg.792 or fig|6666666.1032887.peg.436

14. Nicotinamide amidohydrolase, EC 3.5.1.19, 3.5.1.4
   Nicotinamide + H2O => Niacin + NH3  (c0lr)
   Genes: fig|6666666.1104740.peg.1565

15. Nicotinate D ribonucleotide diphosphate phosphoribosyltransferase, EC 2.4.2.11
   PPi + Nicotinate ribonucleotide <=> PRPP + Niacin  (c0lr)
   Genes: fig|6666666.1104740.peg.1708

16. Nicotinate nucleotide pyrophosphate phosphoribosyltransferase carboxylating, EC 2.4.2.19
   H+ + PRPP + Quinolinate => Nicotinate ribonucleotide + CO2 + PPi  (c0lr)
   Genes: fig|6666666.1104740.peg.1345 or fig|6666666.1104740.peg.753 or fig|6666666.1104740.peg.1192

17. ATP:nicotinamide-nucleotide adenylyltransferase, EC 2.7.7.1, 2.7.7.18
   ATP + Nicotinate ribonucleotide <=> Deamido-NAD + PPi  (c0lr)
   Genes: fig|6666666.1104740.peg.1073 or fig|6666666.1104740.peg.1073

18. deamido NAD plus ammonia ligase AMP forming, EC 6.3.1.5, 6.3.5.1
   ATP + NH3 + Deamido-NAD => NAD + PPi + AMP + 2 H+  (c0lr)
   Genes: fig|6666666.1104740.peg.487

19. ATP:N-ribosylnicotinamide 5'-phosphotransferase, EC 2.7.1.22
   N-Ribosylnicotinamide + ATP <=> ADP + H+ + Nicotinamide ribonucleotide  (c0lr)
   Genes: fig|6666666.1104740.peg.1143

20. ATP:nicotinamide-nucleotide adenylyltransferase, EC 2.7.7.1, 2.7.7.18
   Nicotinamide ribonucleotide + ATP <=> NAD + PPi  (c0lr)
   Genes: fig|6666666.1104740.peg.1073

21. ATP:NAD+ 2'-phosphotransferase, EC 2.7.1.23
   ATP + NAD <=> NADP + ADP + H+  (c0lr)
   Genes: fig|6666666.1104740.peg.1948

22. L aspartate oxygen oxidoreductase, EC 1.4.3.16
   O2 + L-Aspartate => H2O2 + H+ + Iminoaspartate  (c0lr)
   Genes: fig|6666666.1104740.peg.754

23. glycerone phosphate iminosuccinate alkyltransferase cyclizing, EC 2.5.1.72
   Glycerone-phosphate + Iminoaspartate => Quinolinate + 2 H2O + Phosphate  (c0lr)
   Genes: fig|6666666.1104740.peg.755

24. Nicotinamide ribonucleotide phosphohydrolase, EC 3.1.3.5
   H2O + Nicotinamide ribonucleotide => N-Ribosylnicotinamide + Phosphate  (c0bf)
   Genes: fig|6666666.1032887.peg.3433 or fig|6666666.1032887.peg.3974

25. ATP:N-ribosylnicotinamide 5'-phosphotransferase, EC 2.7.1.22
   ATP + N-Ribosylnicotinamide <=> ADP + H+ + Nicotinamide ribonucleotide  (c0bf)
   Genes: fig|6666666.1032887.peg.2291 or fig|6666666.1032887.peg.3353

26. ATP:nicotinamide-nucleotide adenylyltransferase, EC 2.7.7.1, 2.7.7.18
   ATP + Nicotinamide ribonucleotide <=> NAD + PPi  (c0bf)
   Genes: fig|6666666.1032887.peg.2291 or fig|6666666.1032887.peg.2305

Genes: fig|6666666.1032887.peg.3537, fig|6666666.1032887.peg.3433, fig|6666666.1032887.peg.3974, fig|6666666.1032887.peg.792, fig|6666666.1032887.peg.3539, fig|6666666.1032887.peg.1774, fig|6666666.1032887.peg.434, fig|6666666.1032887.peg.2305, fig|6666666.1032887.peg.1067, fig|6666666.1032887.peg.4025, fig|6666666.1032887.peg.2291, fig|6666666.1032887.peg.435, fig|6666666.1032887.peg.3353, fig|6666666.1032887.peg.3366, fig|6666666.1032887.peg.2174, fig|6666666.1032887.peg.3538, fig|6666666.1032887.peg.436, fig|6666666.1104740.peg.755, fig|6666666.1104740.peg.1345, fig|6666666.1104740.peg.753, fig|6666666.1104740.peg.1192, fig|6666666.1104740.peg.1565, fig|6666666.1104740.peg.1073, fig|6666666.1104740.peg.1708, fig|6666666.1104740.peg.1143, fig|6666666.1104740.peg.1948, fig|6666666.1104740.peg.754, fig|6666666.1104740.peg.487

Subsystem: Nicotinate and nicotinamide metabolism